Lactobacillus acetotolerans strain UBA4840 (Tjmoutinho/Lactobacillus), a genome-scale metabolic model of Lactobacillus acetotolerans: subsystems with one or two reactions
The model file names no subsystems; reactions are grouped by the subsystem or pathway that their identifiers have in BiGG, VMH, KEGG or MetaCyc, so a group may be only a fragment of its pathway.

1. ATP:D-fructose-6-phosphate 1-phosphotransferase, EC 2.7.1.11
   ATP + D-fructose-6-phosphate <-> ADP + H+ + D-fructose-1,6-bisphosphate  (cytosol)
   Genes: 1600_._18_._peg_._257 or (1600_._18_._peg_._27 or 1600_._18_._peg_._28)
2. D-fructose-1,6-bisphosphate D-glyceraldehyde-3-phosphate-lyase (glycerone-phosphate-forming), EC 4.1.2.13
   D-fructose-1,6-bisphosphate <-> Glycerone-phosphate + Glyceraldehyde3-phosphate  (cytosol)
   Genes: 1600_._18_._peg_._734
Subsystem: Methane metabolism

1. diphosphate phosphohydrolase, EC 3.6.1.1
   H2O + PPi -> 2 Phosphate + H+  (cytosol)
   Genes: 1600_._18_._peg_._133
Subsystem: (aminomethyl)phosphonate degradation

1. D-erythrose 4-phosphate:NAD+ oxidoreductase, EC 1.2.1.72
   H2O + NAD + D-Erythrose4-phosphate -> NADH + 2 H+ + 4-Phosphoerythronate  (cytosol)
   Genes: 1600_._18_._peg_._876
2. Pyridoxal 5-phosphate synthase
   L-Glutamine + Glyceraldehyde3-phosphate + D-Ribulose5-phosphate -> 3 H2O + Phosphate + Pyridoxal phosphate + L-Glutamate + H+  (cytosol)
Subsystem: Vitamin B6 metabolism

1. N-Acetyl-beta-alanine amidohydrolase, EC 3.5.1.21
   H2O + N-Acetyl-beta-alanine <-> Acetate + beta-Alanine  (cytosol)
   Genes: 1600_._18_._peg_._776
Subsystem: beta-Alanine metabolism

1. CTP:ethanolamine-phosphate cytidylyltransferase, EC 2.7.7.14
   CTP + Ciliatine <-> PPi + H+ + CMPciliatine  (cytosol)
   Genes: 1600_._18_._peg_._474
Subsystem: Phosphonate and phosphinate metabolism

1. ATP:acetate phosphotransferase, EC 2.7.2.1, 2.7.2.15
   ATP + Acetate <-> ADP + Acetylphosphate  (cytosol)
   Genes: 1600_._18_._peg_._952
2. acetyl-CoA:phosphate acetyltransferase, EC 2.3.1.8
   Phosphate + Acetyl-CoA <-> CoA + Acetylphosphate  (cytosol)
   Genes: 1600_._18_._peg_._883
Subsystem: Taurine and hypotaurine metabolism

1. acetaldehyde:NAD+ oxidoreductase (CoA-acetylating), EC 1.2.1.10
   NAD + CoA + Acetaldehyde <-> NADH + Acetyl-CoA + H+  (cytosol)
   Genes: 1600_._18_._peg_._851
2. L-Phenylalanine:2-oxoglutarate aminotransferase, EC 2.6.1.1, 2.6.1.5, 2.6.1.57
   2-Oxoglutarate + L-Phenylalanine <-> L-Glutamate + Phenylpyruvate  (cytosol)
   Genes: 1600_._18_._peg_._401
Subsystem: Phenylalanine metabolism

1. Acetyl-CoA:acetyl-CoA C-acetyltransferase, EC 2.3.1.9
   2 Acetyl-CoA <-> CoA + Acetoacetyl-CoA  (cytosol)
   Genes: 1600_._18_._peg_._410 or 1600_._18_._peg_._410
2. primary_alcohol:NAD+ oxidoreductase, EC 1.1.1.1, 1.1.1.71
   NAD + 1-Alcohol <-> NADH + H+ + RCHO  (cytosol)
   Genes: 1600_._18_._peg_._851
Subsystem: Fatty Acid Degradation

1. Sphingomyelin cholinephosphohydrolase, EC 3.1.4.12
   H2O + Sphingomyelin <-> H+ + Ceramide + Phosphocholine  (cytosol)
   Genes: 1600_._18_._peg_._660
Subsystem: Sphingolipid metabolism

1. glycerol transport in/out via diffusion reversible
   Glycerol [cytosol] <-> Glycerol [extracellular]
   Genes: 1600_._18_._peg_._11
Subsystem: glycerol degradation I

1. ATP:3'-dephospho-CoA 5-triphosphoribosyltransferase, EC 2.4.2.52, 2.7.8.25
   ATP + Dephospho-CoA <-> Adenine + 2'-(5''-triphosphoribosyl)-3'-dephospho-CoA  (cytosol)
   Genes: 1600_._18_._peg_._108
Subsystem: citrate lyase activation

1. ATP:1D-myo-inositol-1,3,4,6-tetrakisphosphate 5-phosphotransferase, EC 2.7.1.140
   ATP + Inositol 1,3,4,6-tetrakisphosphate <-> ADP + Inositol 1,3,4,5,6-pentakisphosphate  (cytosol)
   Genes: 1600_._18_._peg_._922
Subsystem: Inositol phosphate metabolism

1. rxn03762, EC 2.5.1.66
   L-Arginine + Glyceraldehyde3-phosphate <-> Phosphate + H+ + L-N2-(2-Carboxyethyl)arginine  (cytosol)
   Genes: 1600_._18_._peg_._1103
Subsystem: Clavulanic acid biosynthesis

1. ATP:riboflavin 5'-phosphotransferase, EC 2.7.1.26
   ATP + Riboflavin <-> ADP + FMN + H+  (cytosol)
   Genes: (1600_._18_._peg_._1054 or 1600_._18_._peg_._413) and (1600_._18_._peg_._1054 or 1600_._18_._peg_._413)
2. ATP:FMN adenylyltransferase, EC 2.7.7.2
   ATP + FMN -> PPi + FAD  (cytosol)
   Genes: (1600_._18_._peg_._1054 or 1600_._18_._peg_._413) and (1600_._18_._peg_._1054 or 1600_._18_._peg_._413)
Subsystem: Riboflavin metabolism

1. Sedoheptulose 1,7-bisphosphate D-glyceraldehyde-3-phosphate-lyase, EC 4.1.2.-, 4.1.2.13
   Sedoheptulose 1,7-bisphosphate <-> Glycerone-phosphate + D-Erythrose4-phosphate  (cytosol)
   Genes: 1600_._18_._peg_._734
Subsystem: Carbon fixation in photosynthetic organisms

1. beta-Alanyl-N(pai)-methyl-L-histidine hydrolase, EC 3.4.13.20, 3.4.13.5
   H2O + Anserine <-> beta-Alanine + 1-Methylhistidine  (cytosol)
   Genes: 1600_._18_._peg_._627
Subsystem: Histidine metabolism

1. Glycolate:NADP+ oxidoreductase, EC 1.1.1.26, 1.1.1.79
   NADP + Glycolate <-> NADPH + Glyoxalate + H+  (cytosol)
   Genes: 1600_._18_._peg_._650 and 1600_._18_._peg_._650
2. Glycolate:NAD+ oxidoreductase, EC 1.1.1.26, 1.1.1.29, 1.1.99.14
   NAD + Glycolate <-> NADH + Glyoxalate + H+  (cytosol)
   Genes: (1600_._18_._peg_._650 and 1600_._18_._peg_._650) or 1600_._18_._peg_._650
Subsystem: Glyoxylate and dicarboxylate metabolism

1. acetyl-CoA:acetoacetyl-CoA C-acetyltransferase (thioester-hydrolysing, carboxymethyl-forming), EC 2.3.3.10, 4.1.3.5
   H2O + Acetyl-CoA + Acetoacetyl-CoA -> CoA + H+ + HMG-CoA  (cytosol)
   Genes: 1600_._18_._peg_._412
Subsystem: Synthesis and degradation of ketone bodies

1. rxn07261, EC 2.7.8.1
   CMP + 2 H+ + Plasmenylethanolamine <-> CDPethanolamine + 1-Alkenyl-2-acylglycerol  (cytosol)
   Genes: 1600_._18_._peg_._274
2. CDPethanolamine:1-alkyl-2-acylglycerol ethanolaminephosphotransferase, EC 2.7.8.1
   CDPethanolamine + 1-Alkyl-2-acylglycerol <-> CMP + 2 H+ + 1-Alkyl-2-acylglycerophosphoethanolamine  (cytosol)
   Genes: 1600_._18_._peg_._274
Subsystem: Ether lipid metabolism

1. 6-Amino-2-oxohexanoate cyclation
   2-Oxo-6-aminocaproate -> H2O + H+ + delta1-Piperideine-2-carboxylate  (cytosol)
2. N2-(D-1-carboxylethyl)-L-lysine:NADP+ oxidoreductase (L-lysine-forming), EC 1.5.1.16
   H2O + NADP + Lysopine <-> NADPH + Pyruvate + L-Lysine + H+  (cytosol)
   Genes: 1600_._18_._peg_._212
Subsystem: Lysine degradation

1. S-Adenosyl-L-methionine:5,7,4'-trihydroxyflavone 4'-O-methyltransferase, EC 2.1.1.75
   S-Adenosyl-L-methionine + Apigenin <-> S-Adenosyl-homocysteine + H+ + Acacetin  (cytosol)
   Genes: 1600_._18_._peg_._91
Subsystem: Flavone and flavonol biosynthesis

1. (R)-Acetoin racemase, EC 5.1.2.4
   ACTN <-> (S)-Acetoin  (cytosol)
   Genes: 1600_._18_._peg_._40
Subsystem: Butanoate metabolism

1. ATP:streptomycin 6-phosphotransferase, EC 2.7.1.72
   ATP + Streptomycin <-> ADP + Streptomycin 6-phosphate  (cytosol)
   Genes: 1600_._18_._peg_._27 or 1600_._18_._peg_._28
Subsystem: Streptomycin biosynthesis

1. Farnesyl diphosphate:Isopentenyl diphosphate farnesyl cistransferase, EC 2.5.1.-
   Isopentenyldiphosphate + Farnesyldiphosphate -> PPi + H+ + trans,trans,cis-Geranylgeranyl diphosphate  (cytosol)
   Genes: 1600_._18_._peg_._98
Subsystem: rubber biosynthesis

1. nitrite:NADP+ oxidoreductase, EC 1.7.1.2, 1.7.1.3
   H2O + NADP + Nitrite <-> NADPH + H+ + Nitrate  (cytosol)
   Genes: 1600_._18_._peg_._1002
Subsystem: Nitrogen metabolism

1. L-arogenate:2-oxoglutarate aminotransferase, EC 2.6.1.57, 2.6.1.78
   Oxaloacetate + Pretyrosine <-> L-Aspartate + Prephenate  (cytosol)
   Genes: 1600_._18_._peg_._401
Subsystem: Phenylalanine, tyrosine and tryptophan biosynthesis

1. dimethylallyl-diphosphate:leachianone-G 2''-dimethylallyltransferase, EC 2.5.1.71
   DMAPP + Leachianone G <-> PPi + H+ + Sophoraflavanone G  (cytosol)
   Genes: 1600_._18_._peg_._702
Subsystem: sophoraflavanone G biosynthesis

1. (2-naphthyl)methanol:NAD+ oxidoreductase, EC 1.1.1.1
   NAD + (2-Naphthyl)methanol <-> NADH + H+ + 2-Naphthaldehyde  (cytosol)
   Genes: 1600_._18_._peg_._851
2. 1-hydroxymethylnaphthalene:NAD+ oxidoreductase, EC 1.1.1.1
   NAD + 1-Naphthalenemethanol <-> NADH + H+ + 1-Naphthaldehyde  (cytosol)
   Genes: 1600_._18_._peg_._851
Subsystem: Naphthalene degradation

1. rxn11040, EC 1.1.1.343, 1.1.1.44
   NAD + 6-Phospho-D-gluconate <-> NADH + CO2 + D-Ribulose5-phosphate  (cytosol)
   Genes: 1600_._18_._peg_._664
Subsystem: heterolactic fermentation

1. F(1)-ATPase, EC 3.6.3.14, 7.1.2.2
   ADP [cytosol] + Phosphate [cytosol] + 4 H+ [extracellular] <-> H2O [cytosol] + ATP [cytosol] + 3 H+ [cytosol]
   Genes: 1600_._18_._peg_._112 and 1600_._18_._peg_._113 and 1600_._18_._peg_._114 and 1600_._18_._peg_._115 and 1600_._18_._peg_._116
Subsystem: ATP biosynthesis

1. alanine racemase, EC 5.1.1.1
   L-Alanine <-> D-Alanine  (cytosol)
   Genes: 1600_._18_._peg_._439 or 1600_._18_._peg_._558
2. D-AlanineD-Alanine ligase (ADP-forming), EC 6.3.2.4
   ATP + 2 D-Alanine -> ADP + Phosphate + H+ + Ala-Ala  (cytosol)
Subsystem: D-Alanine metabolism

1. CTP:3-deoxy-D-manno-octulosonate cytidylyltransferase, EC 2.7.7.38
   CTP + KDO -> PPi + H+ + CMP-KDO  (cytosol)
   Genes: 1600_._18_._peg_._99
Subsystem: Lipopolysaccharide biosynthesis

1. D-lactate dehydrogenase, EC 1.1.-.-, 1.1.2.4, 1.1.5.-
   D-Lactate + Ubiquinone-8 -> Pyruvate + Ubiquinol-8  (cytosol)
   Genes: 1600_._18_._peg_._1061
Subsystem: superpathway of methylglyoxal degradation

1. 2'-hydroxybiphenyl-2-sulfinate sulfohydrolase, EC 3.13.1.3
   H2O + 2'-Hydroxybiphenyl-2-sulfinate <-> Sulfite + 2-Biphenylol  (cytosol)
   Genes: 1600_._18_._peg_._1292
Subsystem: dibenzothiophene desulfurization

1. violaxanthin-neoxanthin isomerase (epoxide-opening), EC 5.3.99.9
   Violaxanthin <-> Neoxanthin  (cytosol)
   Genes: 1600_._18_._peg_._861
2. violaxanthin-neoxanthin isomerase (epoxide-opening), EC 5.3.99.9
   9'-cis-Neoxanthin <-> 9-cis-Violaxanthin  (cytosol)
   Genes: 1600_._18_._peg_._861
Subsystem: Carotenoid biosynthesis

1. (Z)-phenylacetaldehyde-oxime hydro-lyase, EC 4.99.1.7
   (Z)-Phenylacetaldehyde oxime <-> H2O + Benzyl cyanide  (cytosol)
   Genes: 1600_._18_._peg_._439
Subsystem: Cyanoamino acid metabolism

1. Trichloroethanol:NAD+ oxidoreductase, EC 1.1.1.1
   NADH + H+ + Chloral hydrate <-> H2O + NAD + Trichloroethanol  (cytosol)
   Genes: 1600_._18_._peg_._851
Subsystem: Metabolism of xenobiotics by cytochrome P450

1. ATP:glycerol 3-phosphotransferase, EC 2.7.1.30
   ATP + Glycerol <-> ADP + H+ + Glycerol-3-phosphate  (cytosol)
   Genes: 1600_._18_._peg_._591
2. Glycerol:NAD+ oxidoreductase, EC 1.1.1.-, 1.1.1.1, 1.1.1.21
   NAD + Glycerol <-> NADH + H+ + D-Glyceraldehyde  (cytosol)
   Genes: 1600_._18_._peg_._851
Subsystem: Glycerolipid metabolism

1. rxn07493, EC 2.7.7.-, 2.7.7.69
   Phosphate + H+ + GDP-L-galactose <-> GDP + L-Galactose 1-phosphate  (cytosol)
   Genes: 1600_._18_._peg_._687
Subsystem: Ascorbate and aldarate metabolism

1. CMP-N-acetylneuraminate:alpha-N-acetylneuraminyl-2,3-beta-D-galactoside alpha-2,8-N-acetylneuraminyltransferase, EC 2.4.99.8
   CMP-N-acetylneuraminate + GM3 <-> CMP + H+ + GD3  (cytosol)
   Genes: 1600_._18_._peg_._175
Subsystem: Glycosphingolipid biosynthesis - ganglio series

1. rxn02604, EC 3.2.1.119
   Mandelonitrile + Vicianose <-> H2O + (R)-Vicianin  (cytosol)
   Genes: 1600_._18_._peg_._1322
Subsystem: vicianin bioactivation

1. 5'-deoxy-5-fluorocytidine aminohydrolase, EC 3.5.4.5
   H2O + H+ + 5'-Deoxy-5-fluorocytidine <-> NH3 + Doxifluridine  (cytosol)
   Genes: 1600_._18_._peg_._172
Subsystem: Drug metabolism - other enzymes

1. methyloxaloacetate carboxy-lyase (2-oxobutanoate-forming), EC 4.1.1.3
   CO2 + 2-Oxobutyrate <-> H+ + Methyloxaloacetate  (cytosol)
   Genes: 1600_._18_._peg_._507
Subsystem: C5-Branched dibasic acid metabolism

1. 4-Hydroxyphenylpyruvate:oxygen oxidoreductase (decarboxylating), EC 1.2.3.13
   O2 + 2 p-hydroxyphenylpyruvate <-> 2 CO2 + 2 4-Hydroxyphenylacetate  (cytosol)
   Genes: 1600_._18_._peg_._665
2. 3,4-Dihydroxyphenylethyleneglycol:NAD+ oxidoreductase, EC 1.1.1.1
   NAD + 3,4-Dihydroxyphenylethyleneglycol <-> NADH + H+ + 3,4-Dihydroxymandelaldehyde  (cytosol)
   Genes: 1600_._18_._peg_._851
Subsystem: Tyrosine metabolism

1. ATP:Sedoheptulose 7-phosphate 1-phosphotransferase, EC 2.7.1.11
   ATP + Sedoheptulose7-phosphate <-> ADP + H+ + Sedoheptulose 1,7-bisphosphate  (cytosol)
   Genes: 1600_._18_._peg_._257 or (1600_._18_._peg_._27 or 1600_._18_._peg_._28)
Subsystem: sedoheptulose bisphosphate bypass

1. D-glucose-6-phosphate:NADP+ 1-oxidoreductase, EC 1.1.1.363, 1.1.1.49
   NADP + D-glucose-6-phosphate <-> NADPH + H+ + 6-phospho-D-glucono-1-5-lactone  (cytosol)
   Genes: 1600_._18_._peg_._607 or 1600_._18_._peg_._608
Subsystem: pentose phosphate pathway (oxidative branch) I

1. 7,8-dihydropteroate:L-glutamate ligase (ADP-forming), EC 6.3.2.12, 6.3.2.17
   ATP + L-Glutamate + Dihydropteroate -> ADP + Phosphate + H+ + Dihydrofolate  (cytosol)
   Genes: 1600_._18_._peg_._262 and 1600_._18_._peg_._262
2. Tetrahydrofolate:L-glutamate gamma-ligase (ADP-forming), EC 6.3.2.17
   ATP + L-Glutamate + Tetrahydrofolate -> ADP + Phosphate + H+ + THF-L-glutamate  (cytosol)
   Genes: 1600_._18_._peg_._262 and 1600_._18_._peg_._262
Subsystem: Folate biosynthesis

1. D-Arabinonate hydro-lyase, EC 4.2.1.5
   D-Arabinonate <-> H2O + 2-Dehydro-3-deoxy-D-xylonate  (cytosol)
   Genes: 1600_._18_._peg_._1346 or 1600_._18_._peg_._1347
Subsystem: superpathway of pentose and pentitol degradation

1. S-adenosyl-L-methionine:N,N-dimethylglycine N-methyltransferase, EC 2.1.1.-, 2.1.1.157, 2.1.1.161
   S-Adenosyl-homocysteine + H+ + BET -> S-Adenosyl-L-methionine + Dimethylglycine  (cytosol)
2. S-adenosyl-L-methionine:sarcosine N-methyltransferase, EC 2.1.1.-, 2.1.1.156, 2.1.1.157
   S-Adenosyl-homocysteine + H+ + Dimethylglycine -> S-Adenosyl-L-methionine + Sarcosine  (cytosol)
Subsystem: glycine betaine biosynthesis IV (from glycine)

1. UDP-N-acetyl-D-mannosamine:N-acetyl-beta-D-glucosaminyldiphosphoundecaprenol beta-1,4-N-acetylmannosaminyltransferase, EC 2.4.1.187
   UDP-N-acetyl-D-mannosamine + Undecaprenyl diphospho N-acetyl-glucosamine -> UDP + N-Acetyl-beta-D-mannosaminyl-1,4-N-acetyl-D- glucosaminyldiphosphoundecaprenol  (cytosol)
Subsystem: poly(ribitol phosphate) wall teichoic acid biosynthesis I (B. subtilis)

1. UDP-N-acetyl-D-glucosamine:undecaprenyl-phosphate N-acetyl-D-glucosamine phosphotransferase, EC 2.7.8.33
   UDP-N-acetylglucosamine + Undecaprenylphosphate -> UMP + Undecaprenyl diphospho N-acetyl-glucosamine  (cytosol)
Subsystem: enterobacterial common antigen biosynthesis

1. 4-methyl-2-oxopentanoate:NAD+ oxidoreductase (CoA-mehtylpropanoylating), EC 1.2.1.25
   NAD + CoA + 4MOP -> NADH + CO2 + Isovaleryl-CoA  (cytosol)
Subsystem: L-leucine degradation I

1. (S)-3-methyl-2-oxopentanoate:NAD+ 2-oxidoreductase (CoA-methylbutanoylating), EC 1.2.1.-, 1.2.1.25
   NAD + CoA + 3MOP -> NADH + CO2 + 2-Methylbutyryl-CoA  (cytosol)
Subsystem: L-isoleucine degradation I

1. 1,4-dihydroxy-2-naphthoate octaprenyltransferase, EC 2.5.1.74
   1-4-Dihydroxy-2-naphthoate + Farnesylfarnesylgeraniol -> CO2 + PPi + 2-Demethylmenaquinol 8  (cytosol)
Subsystem: superpathway of chorismate metabolism

1. 4-hydroxybenzoate,NADH:oxygen oxidoreductase (1-hydroxylating, decarboxylating), EC 1.14.13.64
   H2O + NAD + CO2 + Quinol -> NADH + O2 + 2 H+ + 4-Hydroxybenzoate  (cytosol)
Subsystem: Benzoate degradation

1. Choline sulfate sulfohydrolase, EC 3.1.6.6
   H2O + Choline sulfate -> Sulfate + H+ + Choline  (cytosol)
Subsystem: choline-O-sulfate degradation